One subsystem of EMBL GEMs Eubacterium hallii DSM 3353, a genome-scale metabolic model of Eubacterium hallii DSM 3353: 3 reactions and 2 genes.
The model file names no subsystems; reactions are grouped by the subsystem or pathway that their identifiers have in BiGG, VMH, KEGG or MetaCyc, so a group may be only a fragment of its pathway.

1. Fatty acid  CoA ligase  hexadecanoate, EC 6.2.1.3
   ATP + Coenzyme A + Hexadecanoate (n-C16:0) -> AMP + Palmitoyl-CoA (n-C16:0CoA) + Diphosphate  (cytosol)
   Genes: KDJ91_RS15220 or KDJ91_RS06280

2. Fatty acid  CoA ligase  hexadecenoate
   ATP + Coenzyme A + Hexadecenoate (n-C16:1) -> AMP + Hexadecenoyl-CoA (n-C16:1CoA) + Diphosphate  (cytosol)
   Genes: KDJ91_RS15220 or KDJ91_RS06280

3. Fatty acid  CoA ligase  octadecenoate
   ATP + Coenzyme A + Octadecenoate (n-C18:1) -> AMP + Octadecenoyl-CoA (n-C18:1CoA) + Diphosphate  (cytosol)
   Genes: KDJ91_RS15220 or KDJ91_RS06280

Genes: KDJ91_RS15220, KDJ91_RS06280

Subsystem: Fatty acid activation